Organism: Rattus norvegicus
Category: Metabolite Pathway / Metabolic
Propagated by homology from SMP0018948

Reactions among these elements
1. Dihydroxyacetone phosphate + NADH => Glycerol 3-phosphate + NAD; catalyst: Glycerol-3-phosphate dehydrogenase [NAD(+)], cytoplasmic
2. Eicosanoyl-CoA + Glycerol 3-phosphate => Coenzyme A + LysoPA(20:0/0:0); catalyst: Glycerol-3-phosphate acyltransferase (Gpat2)
3. LysoPA(20:0/0:0) + Stearoyl-CoA => Coenzyme A + PA(20:0/18:0); catalyst: 1-Acyl-sn-glycerol-3-phosphate acyltransferase
4. PA(20:0/18:0) + Water => DG(20:0/18:0/0:0) + Phosphate; catalyst: Phosphatidate phosphatase
5. DG(20:0/18:0/0:0) + Osbondoyl-CoA => TG(20:0/18:0/22:5(4Z,7Z,10Z,13Z,16Z)) + Coenzyme A; catalyst: Diacylglycerol O-acyltransferase

Proteins
Glycerol-3-phosphate dehydrogenase [NAD(+)], cytoplasmic (Gpd1, Q5I0F4)

Metabolites
Coenzyme A; DG(20:0/18:0/0:0); Dihydroxyacetone phosphate; Eicosanoyl-CoA; Glycerol 3-phosphate; Hydrogen Ion; LysoPA(20:0/0:0); NAD; NADH; Osbondoyl-CoA; PA(20:0/18:0); Phosphate; Stearoyl-CoA; TG(20:0/18:0/22:5(4Z,7Z,10Z,13Z,16Z)); Water

Description
A triglyceride (TG, triacylglycerol, TAG, or triacylglyceride) is an ester derived from glycerol and three fatty acids. Triglycerides are the main constituents of body fat in humans and other animals, as well as vegetable fat. They are also present in the blood to enable the bidirectional transference of adipose fat and blood glucose from the liver, and are a major component of human skin oils. (Wikipedia) De novo biosynthesis of triglycerides is also known as the phosphatidic acid pathway, and it is mainly associated with the liver and adipose tissue. All membrane-localized enzymes are coloured dark green in the image. First, dihydroxyacetone phosphate (or glycerone phosphate) from glycolysis is used by the cytosolic enzyme glycerol-3-phosphate dehydrogenase [NAD(+)] to synthesize sn-glycerol 3-phosphate. Second, the mitochondrial outer membrane enzyme glycerol-3-phosphate acyltransferase esterifies an acyl-group to the sn-1 position of sn-glycerol 3-phosphate to form 1-acyl-sn-glycerol 3-phosphate (lysophosphatidic acid or LPA). The next three steps are localized to the endoplasmic reticulum membrane. The enzyme 1-acyl-sn-glycerol-3-phosphate acyltransferase converts LPA into phosphatidic acid (1,2-diacyl-sn-glycerol 3-phosphate) by esterifying an acyl-group to the sn-2 position of the glycerol backbone. Next, magnesium-dependent phosphatidate phosphatase catalyzes the conversion of phosphatidic acid into diacylglycerol. Last, the enzyme diacylglycerol O-acyltransferase synthesizes triacylglycerol from diacylglycerol and a fatty acyl-CoA.

References
PMID 15057822, PMID 22673903

Pathway: De Novo Triacylglycerol Biosynthesis TG(20:0/18:0/22:5(4Z,7Z,10Z,13Z,16Z)) (SMP0168925, PW170594)